# Peroxisome - Clostridium acetobutylicum DSM 1731
KEGG pathway cae04146
Organism: Clostridium acetobutylicum DSM 1731 (Prokaryotes > Bacteria > Clostridia > Clostridium)
The steps and any description are KEGG's general ones. This genome's genes are matched to them by orthology.
Class: Cellular Processes > Transport and catabolism

Genes:
- SMB_G0146: Zn-ribbon/MutT domain-containing protein [K03426; EC 3.6.1.22]
- SMB_G3433: NUDIX family hydrolase [K03426; EC 3.6.1.22]
- sodC (SMB_G1386): Cu/Zn family superoxide dismutase [K04565; EC 1.15.1.1]
- sodB (SMB_G2602): Fe/Mn family superoxide dismutase [K04564; EC 1.15.1.1]
